One subsystem of AGORA 1.03 Butyricimonas synergistica DSM 23225, a genome-scale metabolic model of Butyricimonas synergistica DSM 23225: 4 reactions and 3 genes.

- 4-Aminobutanal + H2O + NAD+ -> 4-Aminobutanoate + 2 H+ + NADH in the cytosol. Aminobutyraldehyde Dehydrogenase (EC 1.2.1.-, 1.2.1.19, 1.2.1.3), encoded by g.29568.CDS.1626 or g.29568.CDS.3146.
- 4-Aminobutanal + H2O + NADP+ <-> 4-Aminobutanoate + 2 H+ + NADPH in the cytosol. 4-Aminobutyraldehyde:nad[c]+ oxidoreductase, encoded by g.29568.CDS.1626.
- L-aspartate(1-) + H+ -> beta-alanine + CO2 in the cytosol. Aspartate 1-Decarboxylase (EC 4.1.1.11, 4.1.1.15), encoded by 1121129.3.peg.2103.
- beta-Aminopropion aldehyde + H2O + NAD+ -> beta-alanine + 2 H+ + NADH in the cytosol. Beta-Aminopropion Aldehyde:NAD+ Oxidoreductase, encoded by g.29568.CDS.1626.

Subsystem: beta-Alanine metabolism